ModelinRefCondition_btocophe_c (bgoli/cbmpy-dev): Citric Acid Cycle
Organism: an organism or community that the file does not name
7 reactions.
The model file names no subsystems; reactions are grouped by the subsystem or pathway that their identifiers have in BiGG, VMH, KEGG or MetaCyc, so a group may be only a fragment of its pathway.

- NADP+ + Isocitrate -> CO2 + NADPH + 2-Oxoglutarate in the cytosol. isocitrate dehydrogenase (NADP), no gene assigned.
- 2-Oxoglutarate + H+ -> CO2 + Succinic semialdehyde in the cytosol. 2 oxoglutarate decarboxylase (EC 4.1.1.71), no gene assigned.
- Succinate [cytosol] + FAD [cytosol] <-> FADH2 [extracellular space] + Fumarate [cytosol]. Succinate dehydrogenase (EC 1.3.5.1), no gene assigned.
- H2O + Fumarate <-> L-Malate in the cytosol. fumarase (EC 4.2.1.2), no gene assigned.
- NAD+ + L-Malate <-> H+ + NADH + Oxaloacetate in the cytosol. malate dehydrogenase (EC 1.1.1.299, 1.1.1.37), no gene assigned.
- H2O + Acetyl-CoA + Oxaloacetate -> H+ + CoA + Citrate in the cytosol. citrate synthase (EC 2.3.3.1, 2.3.3.16, 2.3.3.3), no gene assigned.
- ATP + CoA + Succinate <-> ADP + Phosphate + Succinyl-CoA in the cytosol. succinyl-CoA synthetase (ADP-forming) (EC 6.2.1.5), no gene assigned.